A KEGG organism pathway
Organism: Sagittula sp. P11 (Prokaryotes > Bacteria > Alphaproteobacteria > Sagittula)
The steps and any description are KEGG's general ones. This genome's genes are matched to them by orthology.

Reaction sequence 1 (genes listed for only part of it)
1. Malonyl-[acyl-carrier protein] => Malonyl-[acp] methyl ester. Reaction R09543. No gene is listed for this step.
2. Malonyl-[acp] methyl ester => 3-Ketoglutaryl-[acp] methyl ester. Malonyl-[acp] methyl ester + Malonyl-[acyl-carrier protein] <=> 3-Ketoglutaryl-[acp] methyl ester + CO2 + Acyl-carrier protein (R10115, EC 2.3.1.179, 2.3.1.41). Catalysed by 3-oxoacyl-[acyl-carrier-protein] synthase I: CDO87_07110; 3-oxoacyl-[acyl-carrier-protein] synthase II: fabF (CDO87_00445).
3. 3-Ketoglutaryl-[acp] methyl ester => 3-Hydroxyglutaryl-[acp] methyl ester. 3-Ketoglutaryl-[acp] methyl ester + NADPH + H+ <=> 3-Hydroxyglutaryl-[acp] methyl ester + NADP+ (R10116, EC 1.1.1.100). Catalysed by 3-oxoacyl-[acyl-carrier protein] reductase: CDO87_01310, fabG (CDO87_12720), CDO87_24040, CDO87_24370, CDO87_24530, CDO87_00705.
4. 3-Hydroxyglutaryl-[acp] methyl ester => Enoylglutaryl-[acp] methyl ester. 3-Hydroxyglutaryl-[acp] methyl ester <=> Enoylglutaryl-[acp] methyl ester + H2O (R10117, EC 4.2.1.59). Catalysed by 3-hydroxyacyl-[acyl-carrier-protein] dehydratase: fabZ (CDO87_19890).
5. Enoylglutaryl-[acp] methyl ester => Glutaryl-[acp] methyl ester. Enoylglutaryl-[acp] methyl ester + NADPH + H+ <=> Glutaryl-[acp] methyl ester + NADP+ (R10118, EC 1.3.1.10). Catalysed by enoyl-[acyl-carrier protein] reductase I: CDO87_21510, CDO87_07105.
6. Glutaryl-[acp] methyl ester => 3-Ketopimeloyl-[acp] methyl ester. Glutaryl-[acp] methyl ester + Malonyl-[acyl-carrier protein] <=> 3-Ketopimeloyl-[acp] methyl ester + CO2 + Acyl-carrier protein (R10119, EC 2.3.1.179, 2.3.1.41). Catalysed by 3-oxoacyl-[acyl-carrier-protein] synthase I: CDO87_07110; 3-oxoacyl-[acyl-carrier-protein] synthase II: fabF.
7. 3-Ketopimeloyl-[acp] methyl ester => 3-Hydroxypimeloyl-[acp] methyl ester. 3-Ketopimeloyl-[acp] methyl ester + NADPH + H+ <=> 3-Hydroxypimeloyl-[acp] methyl ester + NADP+ (R10120, EC 1.1.1.100). Catalysed by 3-oxoacyl-[acyl-carrier protein] reductase: CDO87_01310, fabG, CDO87_24040, CDO87_24370, CDO87_24530, CDO87_00705.
8. 3-Hydroxypimeloyl-[acp] methyl ester => Enoylpimeloyl-[acp] methyl ester. 3-Hydroxypimeloyl-[acp] methyl ester <=> Enoylpimeloyl-[acp] methyl ester + H2O (R10121, EC 4.2.1.59). Catalysed by 3-hydroxyacyl-[acyl-carrier-protein] dehydratase: fabZ.
9. Enoylpimeloyl-[acp] methyl ester => Pimeloyl-[acyl-carrier protein] methyl ester. Enoylpimeloyl-[acp] methyl ester + NADPH + H+ <=> Pimeloyl-[acyl-carrier protein] methyl ester + NADP+ (R10122, EC 1.3.1.10). Catalysed by enoyl-[acyl-carrier protein] reductase I: CDO87_21510, CDO87_07105.
10. Pimeloyl-[acyl-carrier protein] methyl ester => Pimeloyl-[acyl-carrier protein]. Reaction R09725. No gene is listed for this step.

Further reactions
Biotin => Biotinyl-5'-AMP. ATP + Biotin <=> Diphosphate + Biotinyl-5'-AMP (R01074, EC 6.3.4.15). Catalysed by BirA family transcriptional regulator, biotin operon repressor / biotin---[acetyl-CoA-carboxylase] ligase: CDO87_18980.
Biotinyl-5'-AMP => Holo-[carboxylase]. Biotinyl-5'-AMP + Apo-[carboxylase] <=> AMP + Holo-[carboxylase] (R05145, EC 6.3.4.15). Catalysed by BirA family transcriptional regulator, biotin operon repressor / biotin---[acetyl-CoA-carboxylase] ligase: CDO87_18980.
Biotin sulfoxide => Biotin. Biotin sulfoxide + NADPH + H+ <=> Biotin + NADP+ + H2O (R10127, EC 1.-.-.-). Catalysed by biotin/methionine sulfoxide reductase: CDO87_26105, CDO87_13920.

The pathway described above: Biotin metabolism - Sagittula sp. P11
KEGG pathway sagu00780
Class: Metabolism > Metabolism of cofactors and vitamins
